Pathway: Ubiquinone and other terpenoid-quinone biosynthesis - Streptococcus agalactiae GD201008-001 (serotype Ia)
KEGG pathway sgc00130
Organism: Streptococcus agalactiae GD201008-001 (serotype Ia) (Prokaryotes > Bacteria > Bacilli > Streptococcus)
Derived from the reference map by orthology, which does not show that the pathway is active here.
Class: Metabolism > Metabolism of cofactors and vitamins

## Reactions
- 1,4-Dihydroxy-2-naphthoate + all-trans-Polyprenyl diphosphate => Demethylmenaquinol. all-trans-Polyprenyl diphosphate + 1,4-Dihydroxy-2-naphthoate <=> Demethylmenaquinol + Diphosphate + CO2 (R10757, EC 2.5.1.74). Catalysed by 1,4-dihydroxy-2-naphthoate polyprenyltransferase: menA (A964_1649).
